One subsystem of AGORA 1.03 Listeria monocytogenes 4b F2365, a genome-scale metabolic model of Listeria monocytogenes 4b F2365: 5 reactions and 9 genes.

1. S Propane 1 2 diol dehydratase
   (S)-propane-1,2-diol -> Water + Propanal  (cytosol)
   Genes: 265669.14.peg.1159 or 265669.14.peg.1157 or 265669.14.peg.1158

2. Acetoacetyl Coenzyme A:Acetate Coa-Transferase, EC 6.2.1.16
   acetoacetate + ATP + Coenzyme A -> Acetoacetyl-CoA + AMP + Diphosphate  (cytosol)
   Genes: 265669.14.peg.373

3. 2-Oxobutanoate formate lyase, EC 2.3.1, 2.3.1.54
   2-Oxobutanoate + Coenzyme A -> Formate + Propanoyl-CoA  (cytosol)
   Genes: 265669.14.peg.1416 or 265669.14.peg.1931

4. Phosphate acetyltransferase, EC 2.3.1.222, 2.3.1.8
   hydrogenphosphate + Propanoyl-CoA -> Coenzyme A + Propanoyl phosphate  (cytosol)
   Genes: 265669.14.peg.2119

5. Propionate kinase, EC 2.7.2.15
   ADP + Propanoyl phosphate <-> ATP + propionate  (cytosol)
   Genes: 265669.14.peg.1172 or 265669.14.peg.1592

Genes: 265669.14.peg.1159, 265669.14.peg.1157, 265669.14.peg.1158, 265669.14.peg.373, 265669.14.peg.1416, 265669.14.peg.1931, 265669.14.peg.1172, 265669.14.peg.1592, 265669.14.peg.2119

Subsystem: Propanoate metabolism